PWY-8425 in an organism or community that the file does not name
Subsystem of filtered-Reactions.tbl (DriesClose/Validation-PaRMMoSaHN), a genome-scale metabolic model of an organism or community that the file does not name. It holds 11 reactions and 3 genes.

1. Acetyl-CoA:acetyl-CoA C-acetyltransferase, EC 2.3.1.16, 2.3.1.9
   2 Acetyl-CoA ⇌ CoA + Acetoacetyl-CoA  (cytosol)
   Genes: KDHFCO_04870 or KDHFCO_10185

2. (R)-3-Hydroxybutanoyl-CoA:NADP+ oxidoreductase, EC 1.1.1.36
   H+ + NADPH + Acetoacetyl-CoA → NADP + (R)-3-Hydroxybutanoyl-CoA  (cytosol)
   Genes: KDHFCO_09250

3. (S)-3-Hydroxybutanoyl-CoA:NADP+ oxidoreductase, EC 1.1.1.36
   2 H+ + NADPH + Acetoacetyl-CoA → NADP + 3-Hydroxybutanoyl-CoA  (cytosol)
   Genes: KDHFCO_09250

4. 3_Hydroxybutyryl_CoA_reductase, EC 1.1.1.36
   NAD + M_3_Hydroxybutyryl_CoA ⇌ 2 H+ + NADH + Acetoacetyl-CoA  (cytosol)
   Genes: KDHFCO_09250

5. butanoyl-CoA:acetyl-CoA C-butanoyltransferase, EC 2.3.1.9, 2.3.1.16
   Acetyl-CoA + Butyryl-CoA ⇌ CoA + 3-Oxohexanoyl-CoA  (cytosol)
   Genes: KDHFCO_04870 or KDHFCO_10185

6. (3R)-3-Hydroxyacyl-CoA:NADP+ oxidoreductase, EC 1.1.1.36
   H+ + NADPH + 3-Oxohexanoyl-CoA ⇌ NADP + (R)-Hydroxyhexanoyl-CoA  (cytosol)
   Genes: KDHFCO_09250

7. (3R)-3-Hydroxyacyl-CoA:NADP+ oxidoreductase, EC 1.1.1.36
   NADP + (R)-3-Hydroxyacyl-CoA ⇌ H+ + NADPH + 3-Oxoacyl-CoA  (cytosol)
   Genes: KDHFCO_09250

8. (3R)-3-Hydroxyacyl-CoA:NADP+ oxidoreductase, EC 1.1.1.36
   H+ + NADPH + 3-Oxodecanoyl-CoA ⇌ NADP + (R)-Hydroxydecanoyl-CoA  (cytosol)
   Genes: KDHFCO_09250

9. (R)-Hydroxyacyl-CoA:NADP oxidoreductase, EC 1.1.1.36
   H+ + NADPH + 3-Oxododecanoyl-CoA ⇌ NADP + (R)-3-Hydroxydodecanoyl-CoA  (cytosol)
   Genes: KDHFCO_09250

10. (3R)-3-Hydroxyacyl-CoA:NADP+ oxidoreductase, EC 1.1.1.36
   H+ + NADPH + 3-Oxotetradecanoyl-CoA ⇌ NADP + (R)-3-hydroxytetradecanoyl-coa  (cytosol)
   Genes: KDHFCO_09250

11. (3R)-3-Hydroxyacyl-CoA:NADP+ oxidoreductase, EC 1.1.1.36
   H+ + NADPH + 3-Oxooctanoyl-CoA ⇌ NADP + (R)-Hydroxyoctanoyl-CoA  (cytosol)
   Genes: KDHFCO_09250

Genes: KDHFCO_04870, KDHFCO_10185, KDHFCO_09250